Brevibacterium_linens_Metacyc (JunGeng/Microbiota-D3): thiazole biosynthesis I (facultative anaerobic bacteria)
Organism: Brevibacterium linens
3 reactions and 4 genes.

reaction | equation | compartment | EC | gene rule | PMID
cysteine desulfurase;L-cysteine:[protein cysteine] sulfurtransferase | L-cysteine + -Cys- => L-alanine + C15812 | system | - | WP_062862022.1 or WP_062862153.1 | -
1-deoxy-D-xylulose-5-phosphate synthase;1-deoxy-D-xylulose 5-phosphate synthase;1-deoxyxylulose-5-phosphate synthase | D-glyceraldehyde 3-phosphate + H+ + pyruvate => CO2 + 1-deoxy-D-xylulose 5-phosphate | system | 2.2.1.7 | WP_062861795.1 | -
thiazole synthase;1-deoxy-D-xylulose 5-phosphate:thiol sulfurtransferase | 2-iminoacetate + 1-deoxy-D-xylulose 5-phosphate + C-terminal Gly-NH-CH(2)-C(O)SH residue => 2-[(2R,5Z)-2-carboxy-4-methylthiazol-5(2H)-ylidene]ethyl phosphate + C-terminal Gly-Gly residue + 2 H2O | system | 2.8.1.10 | WP_039210486.1 | 14567704